Aromatic Compound degradation in an organism or community that the file does not name
Subsystem of 459 (emmaatlls/git_repository_emma), a genome-scale metabolic model of an organism or community that the file does not name. It holds 9 reactions and 5 genes.
The model file names no subsystems; reactions are grouped by the subsystem or pathway that their identifiers have in BiGG, VMH, KEGG or MetaCyc, so a group may be only a fragment of its pathway.

reaction | equation | compartment | EC | gene rule | PMID
BZDH: Benzaldehyde dehydrogenase | Benzaldehyde + H2O + NAD+ ⇌ Benzoate + 2 H+ + NADH | cytosol | 1.2.1.28, 1.2.1.29 | FOINLA_00222 | -
BCOALIG: Benzoate CoA ligase | ATP + Benzoate + CoA + 4 H+ → AMP + Benzoyl-CoA + Diphosphate | cytosol | 6.2.1.25 | FOINLA_06944 | -
BSCT: Benzoylsuccinyl-CoA thiolase | CoA + 4 H+ + O-Succinylbenzoyl-CoA ⇌ Benzoyl-CoA + Succinyl-CoA | cytosol | - | - | -
SUCBZT1: Succinyl:benzoate CoA transferase | Benzoate + 4 H+ + Succinyl-CoA ⇌ Benzoyl-CoA + Succinate | cytosol | - | - | -
SUCBZT2: Succinyl:4-hydroxybenzoate CoA transferase | 4-Hydroxybenzoate + Succinyl-CoA ⇌ 4 hydroxybenoyl CoA + Succinate | cytosol | - | - | -
PICH: Phenylitaconyl-CoA hydratase | H2O + E-Phenylitaconyl-CoA ⇌ (Hydroxymethylphenyl)succinyl-CoA | cytosol | 4.2.1.- | FOINLA_00996 | -
HMPSCD: 2-[hydroxy(phenyl)methyl]-succinyl-CoA dehydrogenase | (Hydroxymethylphenyl)succinyl-CoA + NAD+ ⇌ H+ + NADH + O-Succinylbenzoyl-CoA | cytosol | - | FOINLA_06566 | -
VNDH_2: 4-hydroxybenzaldehyde dehydrogenase | 4-Hydroxybenzaldehyde + H2O + NAD+ ⇌ 4-Hydroxybenzoate + 2 H+ + NADH | cytosol | 1.2.1.28, 1.2.1.64 | FOINLA_00222 or FOINLA_01173 | -
BCOALIG2: 4-hydroxybenzoate--coenzyme A ligase | 4-Hydroxybenzoate + ATP + CoA → 4 hydroxybenoyl CoA + AMP + Diphosphate | cytosol | 6.2.1.27 | FOINLA_06944 | -